# One carbon pool by folate - Alteromonas stellipolaris LMG 21861
KEGG pathway asq00670
Organism: Alteromonas stellipolaris LMG 21861 (Prokaryotes > Bacteria > other Gammaproteobacteria > Alteromonas)
Projected from a reference pathway through KEGG orthologs, so not all of it need apply to this organism.
Class: Metabolism > Metabolism of cofactors and vitamins

Betaine biosynthesis, choline => betaine (module M00555, complete in this genome)
Step 1: Choline => Betaine aldehyde. Choline + Acceptor <=> Betaine aldehyde + Reduced acceptor (R01025, EC 1.1.99.1). Catalysed by choline dehydrogenase: AVL57_11875.
Step 2: Betaine aldehyde => Betaine. Betaine aldehyde + NAD+ + H2O <=> Betaine + NADH + 2 H+ (R02565, EC 1.2.1.8). Catalysed by betaine-aldehyde dehydrogenase: AVL57_11880. Alternatively: Betaine aldehyde + NADP+ + H2O <=> Betaine + NADPH + 2 H+ (R02566, EC 1.2.1.8). Catalysed by betaine-aldehyde dehydrogenase: AVL57_11880.

C1-unit interconversion, prokaryotes (module M00140, partly present)
Step 1: Tetrahydrofolate <=> 5,10-Methylenetetrahydrofolate. 5,10-Methylenetetrahydrofolate + Glycine + H2O <=> Tetrahydrofolate + L-Serine (R00945, EC 2.1.2.1). Catalysed by glycine hydroxymethyltransferase: glyA (AVL57_01705), glyA (AVL57_14240).
Step 2: 5,10-Methylenetetrahydrofolate <=> 5,10-Methenyltetrahydrofolate. 5,10-Methylenetetrahydrofolate + NADP+ <=> 5,10-Methenyltetrahydrofolate + NADPH (R01220, EC 1.5.1.5). Catalysed by methylenetetrahydrofolate dehydrogenase (NADP+) / methenyltetrahydrofolate cyclohydrolase: AVL57_14555.
Step 3: 5,10-Methenyltetrahydrofolate <=> 10-Formyltetrahydrofolate. 5,10-Methenyltetrahydrofolate + H2O <=> 10-Formyltetrahydrofolate + H+ (R01655, EC 3.5.4.9). Catalysed by methylenetetrahydrofolate dehydrogenase (NADP+) / methenyltetrahydrofolate cyclohydrolase: AVL57_14555.
Step 4: 10-Formyltetrahydrofolate <=> Tetrahydrofolate. Reaction R00943. No gene is listed for this step.

Methionine degradation (module M00035, partly present)
Step 1: L-Methionine => S-Adenosyl-L-methionine. Orthophosphate + Diphosphate + S-Adenosyl-L-methionine <=> ATP + L-Methionine + H2O (R00177, EC 2.5.1.6). Catalysed by S-adenosylmethionine synthetase: AVL57_05250.
Step 2: S-Adenosyl-L-methionine => S-Adenosyl-L-homocysteine. S-Adenosyl-L-methionine + DNA cytosine <=> S-Adenosyl-L-homocysteine + 5-Methylcytosine in DNA (R04858, EC 2.1.1.37). Catalysed by DNA (cytosine-5)-methyltransferase 1: AVL57_01640.
Step 3: S-Adenosyl-L-homocysteine => L-Homocysteine. S-Adenosyl-L-homocysteine + H2O <=> Adenosine + L-Homocysteine (R00192, EC 3.13.2.1). Catalysed by adenosylhomocysteinase: AVL57_17325.
Step 4: L-Serine + L-Homocysteine => L-Cystathionine. Reaction R01290. No gene is listed for this step.

Further reactions
5-Methyltetrahydrofolate <=> Tetrahydrofolate. 5-Methyltetrahydrofolate + L-Homocysteine <=> Tetrahydrofolate + L-Methionine (R00946, EC 2.1.1.13). Catalysed by 5-methyltetrahydrofolate--homocysteine methyltransferase: AVL57_10840.
Tetrahydrofolate <=> 5,10-Methylenetetrahydrofolate. [Protein]-S8-aminomethyldihydrolipoyllysine + Tetrahydrofolate <=> Dihydrolipoylprotein + 5,10-Methylenetetrahydrofolate + Ammonia (R04125, EC 2.1.2.10). Catalysed by glycine cleavage system T protein (aminomethyltransferase): gcvT (AVL57_16070).
5,10-Methylenetetrahydrofolate <=> Dihydrofolate. dUMP + 5,10-Methylenetetrahydrofolate <=> Dihydrofolate + dTMP (R02101, EC 2.1.1.45). Catalysed by thymidylate synthase: AVL57_04120.
Dihydrofolate <=> Tetrahydrofolate. Tetrahydrofolate + NAD+ <=> Dihydrofolate + NADH + H+ (R00936, EC 1.5.1.3). Catalysed by dihydrofolate reductase: AVL57_03990.
Dihydrofolate <=> Tetrahydrofolate. Tetrahydrofolate + NADP+ <=> Dihydrofolate + NADPH + H+ (R00939, EC 1.5.1.3). Catalysed by dihydrofolate reductase: AVL57_03990.
5,10-Methylenetetrahydrofolate => 5-Methyltetrahydrofolate. 5-Methyltetrahydrofolate + NAD+ <=> 5,10-Methylenetetrahydrofolate + NADH + H+ (R07168, EC 1.5.1.54). Catalysed by methylenetetrahydrofolate reductase (NADH): metF (AVL57_18895).
5,10-Methenyltetrahydrofolate => Folinic acid. Folinic acid <=> 5,10-Methenyltetrahydrofolate + H2O (R02300, EC 2.1.2.10). Catalysed by glycine cleavage system T protein (aminomethyltransferase): gcvT.
Folinic acid => 5,10-Methenyltetrahydrofolate. ATP + Folinic acid + H+ <=> ADP + Orthophosphate + 5,10-Methenyltetrahydrofolate (R02301, EC 6.3.3.2). Catalysed by 5-formyltetrahydrofolate cyclo-ligase: AVL57_16175.
5,10-Methenyltetrahydrofolate => Tetrahydrofolate. 5'-Phosphoribosylglycinamide + 5,10-Methenyltetrahydrofolate + H2O <=> 5'-Phosphoribosyl-N-formylglycinamide + Tetrahydrofolate (R04326, EC 2.1.2.2). Catalysed by phosphoribosylglycinamide formyltransferase 1: purN (AVL57_07040).
10-Formyltetrahydrofolate => Tetrahydrofolate. 10-Formyltetrahydrofolate + H2O <=> Formate + Tetrahydrofolate (R00944, EC 3.5.1.10). Catalysed by formyltetrahydrofolate deformylase: AVL57_01730, AVL57_03080.
10-Formyltetrahydrofolate <=> Tetrahydrofolate. 10-Formyltetrahydrofolate + 5'-Phosphoribosylglycinamide <=> Tetrahydrofolate + 5'-Phosphoribosyl-N-formylglycinamide (R04325, EC 2.1.2.2). Catalysed by phosphoribosylglycinamide formyltransferase 1: purN.
10-Formyltetrahydrofolate <=> Tetrahydrofolate. 10-Formyltetrahydrofolate + 1-(5'-Phosphoribosyl)-5-amino-4-imidazolecarboxamide <=> Tetrahydrofolate + 1-(5'-Phosphoribosyl)-5-formamido-4-imidazolecarboxamide (R04560, EC 2.1.2.3). Catalysed by phosphoribosylaminoimidazolecarboxamide formyltransferase / IMP cyclohydrolase: purH (AVL57_20220).
Folate => Tetrahydrofolate. Tetrahydrofolate + 2 NAD+ <=> Folate + 2 NADH + 2 H+ (R00937, EC 1.5.1.3). Catalysed by dihydrofolate reductase: AVL57_03990.
Folate => Tetrahydrofolate. Tetrahydrofolate + 2 NADP+ <=> Folate + 2 NADPH + 2 H+ (R00940, EC 1.5.1.3). Catalysed by dihydrofolate reductase: AVL57_03990.
Folate <=> Dihydrofolate. Dihydrofolate + NAD+ <=> Folate + NADH + H+ (R02235, EC 1.5.1.3). Catalysed by dihydrofolate reductase: AVL57_03990.
Folate <=> Dihydrofolate. Dihydrofolate + NADP+ <=> Folate + NADPH + H+ (R02236, EC 1.5.1.3). Catalysed by dihydrofolate reductase: AVL57_03990.

Other genes on the map
AVL57_16060: glycine dehydrogenase (aminomethyl-transferring) [K00281; EC 1.4.4.2]
AVL57_16245: dihydrolipoamide dehydrogenase [K00382; EC 1.8.1.4]
AVL57_16065: glycine cleavage system protein H [K02437]

Modules complete in this genome
Tetrahydrofolate biosynthesis, GTP => THF (M00126)
Betaine biosynthesis, choline => betaine (M00555)
Glycine cleavage system (M00621)
